One subsystem of Path2Models BMID000000142659, a genome-scale metabolic model of Escherichia coli O83:H1 (strain NRG 857C / AIEC): 33 reactions and 60 genes.
The model assigns no subsystems; reactions are grouped by the KEGG pathway of their KEGG reaction, so a group may be only a fragment of its pathway. Arrows are two-way because the pipeline did not curate directions.

reaction | equation | compartment | EC | gene rule | PMID
alpha-D-Glucose 1-phosphate 1,6-phosphomutase | alpha-D-glucose 6-phosphate(2-) <-> alpha-D-glucose 1-phosphate(2-) | intracellular | 5.4.2.10, 5.4.2.2, 5.4.2.5, 5.4.2.6, 5.4.2.8 | NRG857_03110 or MetaCyc_GI9V_638_MONOMER | -
UTP:alpha-D-glucose-1-phosphate uridylyltransferase | H(+) + diphosphate(3-) + UDP-D-glucose(2-) <-> H(+) + UTP (3-) + alpha-D-glucose 1-phosphate(2-) | intracellular | 2.7.7.9 | NRG857_06350 or NRG857_10385 or MetaCyc_GI9V_1294_MONOMER or MetaCyc_GI9V_2099_MONOMER | -
UDP-glucose:alpha-D-galactose-1-phosphate uridylyltransferase | alpha-D-galactose 1-phosphate(2-) + UDP-D-glucose(2-) <-> alpha-D-glucose 1-phosphate(2-) + UDP-alpha-D-galactose | intracellular | 2.7.7.12 | NRG857_03355 or MetaCyc_GI9V_694_MONOMER | -
UDP-glucose 4-epimerase | UDP-D-glucose(2-) <-> UDP-alpha-D-galactose | intracellular | 5.1.3.2 | NRG857_03360 or MetaCyc_GI9V_695_MONOMER | -
UTP:alpha-D-galactose-1-phosphate uridylyltransferase | H(+) + diphosphate(3-) + UDP-alpha-D-galactose <-> H(+) + UTP (3-) + alpha-D-galactose 1-phosphate(2-) | intracellular | 2.7.7.10 | NRG857_03355 | -
ATP:D-galactose 1-phosphotransferase | H(+) + alpha-D-galactose 1-phosphate(2-) + ADP <-> ATP + D-galactopyranose | intracellular | 2.7.1.6 | NRG857_03350 | -
R03634 | raffinose + D-galactopyranose <-> stachyose + H2O | intracellular | 3.2.1.22 | NRG857_20665 | -
R05549 | melibiose + D-galactopyranose <-> manninotriose + H2O | intracellular | 3.2.1.22 | NRG857_20665 | -
Raffinose galactohydrolase | H2O + raffinose <-> sucrose + D-galactopyranose | intracellular | 3.2.1.22 | NRG857_20665 | -
Galactosylglycerol galactohydrolase | H2O + 3-beta-D-galactosyl-sn-glycerol <-> alditol + D-galactopyranose | intracellular | 3.2.1.22 | NRG857_20665 | -
Epimelibiose galactohydrolase | H2O + Epimelibiose <-> D-mannopyranose + D-galactopyranose | intracellular | 3.2.1.22 | NRG857_20665 | -
Melibiitol galactohydrolase | H2O + 1-O-β-D-glucopyranosyl-D-mannitol <-> D-glucitol + D-galactopyranose | intracellular | 3.2.1.22 | NRG857_20665 | -
3-O-alpha-D-Galactosyl-1D-myo-inositol galactohydrolase | H2O + alpha-D-galactosyl-(1->3)-1D-myo-inositol <-> myo-inositol + D-galactopyranose | intracellular | 3.2.1.22 | NRG857_20665 | -
Lactose galactohydrolase | H2O + lactose <-> D-galactopyranose + alpha-D-glucose | intracellular | 3.2.1.108, 3.2.1.23 | NRG857_01665 or NRG857_15315 or NRG857_15320 | -
ATP:alpha-D-glucose 6-phosphotransferase | H(+) + alpha-D-glucose 6-phosphate(2-) + ADP <-> ATP + alpha-D-glucose | intracellular | 2.7.1.1, 2.7.1.2 | NRG857_12000 | -
alpha-D-Glucose 6-phosphate phosphohydrolase | H2O + alpha-D-glucose 6-phosphate(2-) <-> phosphate + alpha-D-glucose | intracellular | 3.1.3.9 | NRG857_12000 | -
Galactan galactohydrolase | H2O + galactan <-> galactan + D-galactopyranose | intracellular | 3.2.1.23 | NRG857_01665 | -
melibiose galactohydrolase | melibiose + H2O <-> D-glucopyranose + D-galactopyranose | intracellular | 3.2.1.20, 3.2.1.22 | NRG857_20665 | -
sucrose glucohydrolase | sucrose + H2O <-> beta-D-fructofuranose + D-glucopyranose | intracellular | 3.2.1.10, 3.2.1.20, 3.2.1.26, 3.2.1.48 | NRG857_01890 | -
UTP:D-Tagatose 6-phosphate 1-phosphotransferase | 2 H(+) + D-tagatose 1,6-bisphosphate + UDP <-> UTP (3-) + D-tagatofuranose 6-phosphate(2-) | intracellular | 2.7.1.11 | NRG857_08635 or NRG857_19550 | -
Galactitol-1-phosphate:NAD oxidoreductase | H(+) + NADH(2-) + D-tagatofuranose 6-phosphate(2-) <-> galactitol 1-phosphate + NAD(+) | intracellular | 1.1.1.-, 1.1.1.251 | NRG857_10615 or MetaCyc_GI9V_2145_MONOMER | -
Protein-N(pai)-phosphohistidine:sugar N(pai)-phosphotransferase | 2 H(+) + galactitol 1-phosphate + Protein histidine <-> galactitol + Protein N(pi)-phospho-L-histidine | intracellular | 2.7.1.69 | NRG857_10070 or NRG857_10075 or NRG857_10080 or NRG857_10095 or NRG857_10100 or NRG857_10105 or NRG857_10620 or NRG857_10625 or NRG857_10630 or NRG857_17275 or NRG857_17280 or NRG857_17285 | -
Protein-N(pai)-phosphohistidine:N-Acetyl-D-galactosamine N(pai)-phosphotransferase | 2 H(+) + Protein histidine + N-acetyl-D-galactosamine 6-phosphate <-> N-acetyl-D-galactosamine + Protein N(pi)-phospho-L-histidine | intracellular | 2.7.1.69 | NRG857_15560 or NRG857_15565 or NRG857_15570 or NRG857_15575 | -
Protein-N(pai)-phosphohistidine:D-Galactosamine N(pai)-phosphotransferase | 2 H(+) + D-galactosamine 6-phosphate + Protein histidine <-> Protein N(pi)-phospho-L-histidine + D-Chondrosamine | intracellular | 2.7.1.69 | NRG857_15575 or NRG857_15595 or NRG857_15600 or NRG857_15605 | -
ATP:D-tagatose-6-phosphate 1-phosphotransferase | H(+) + D-tagatose 1,6-bisphosphate + ADP <-> ATP + D-tagatofuranose 6-phosphate(2-) | intracellular | 2.7.1.11, 2.7.1.144, 2.7.1.145, 2.7.1.56 | NRG857_08635 or NRG857_19550 or MetaCyc_GI9V_2149_MONOMER | -
CTP:D-Tagatose 6-phosphate 1-phosphotransferase | 2 H(+) + D-tagatose 1,6-bisphosphate + CDP <-> CTP(3-) + D-tagatofuranose 6-phosphate(2-) | intracellular | 2.7.1.11 | NRG857_08635 or NRG857_19550 | -
ITP:D-Tagatose 6-phosphate 1-phosphotransferase | 2 H(+) + D-tagatose 1,6-bisphosphate + IDP <-> ITP(3-) + D-tagatofuranose 6-phosphate(2-) | intracellular | 2.7.1.11 | NRG857_08635 or NRG857_19550 | -
R08365 | H(+) + H2O + D-galactosamine 6-phosphate <-> H(+) + NH4(+) + D-tagatofuranose 6-phosphate(2-) | intracellular | 3.5.99.-, 5.3.1.- | NRG857_15610 | -
D-tagatose 1,6-bisphosphate D-glyceraldehyde-3-phosphate-lyase (glycerone-phosphate-forming) | D-tagatose 1,6-bisphosphate <-> D-glyceraldehyde 3-phosphate + glycerone phosphate | intracellular | 4.1.2.40 | NRG857_10635 or NRG857_10640 or NRG857_15555 or NRG857_15590 or NRG857_16145 or MetaCyc_GI9V_3157_MONOMER or MetaCyc_GI9V_2150_MONOMER | -
2-dehydro-3-deoxy-D-galactonate-6-phosphate D-glyceraldehyde-3-phosphate-lyase (pyruvate-forming) | pyruvate + D-glyceraldehyde 3-phosphate <-> 6-phosphonato-2-dehydro-3-deoxy-D-galactate(3-) | intracellular | 4.1.2.21 | NRG857_18395 or NRG857_19125 or MetaCyc_GI9V_3727_MONOMER or MetaCyc_GI9V_3882_MONOMER | -
ATP:2-dehydro-3-deoxy-galactonokinase | H(+) + ADP + 6-phosphonato-2-dehydro-3-deoxy-D-galactate(3-) <-> 2-dehydro-3-deoxy-D-galactonate + ATP | intracellular | 2.7.1.58 | NRG857_18400 or NRG857_19130 or MetaCyc_GI9V_3728_MONOMER | -
D-Galactonate hydro-lyase | D-galactonate <-> 2-dehydro-3-deoxy-D-galactonate + H2O | intracellular | 4.2.1.6 | NRG857_18390 or MetaCyc_GI9V_3726_MONOMER | -
N-acetyl-D-galactosamine 6-phosphate amidohydrolase | H2O + N-acetyl-D-galactosamine 6-phosphate <-> acetate + D-galactosamine 6-phosphate | intracellular | 3.5.1.25 | NRG857_15580 or MetaCyc_GI9V_618_MONOMER | -

Genes: NRG857_03110, MetaCyc_GI9V_638_MONOMER, NRG857_12000, NRG857_06350, NRG857_10385, MetaCyc_GI9V_1294_MONOMER, MetaCyc_GI9V_2099_MONOMER, NRG857_10615, MetaCyc_GI9V_2145_MONOMER, NRG857_10070, NRG857_10075, NRG857_10080, NRG857_10095, NRG857_10100, NRG857_10105, NRG857_10620, NRG857_10625, NRG857_10630, NRG857_17275, NRG857_17280, NRG857_17285, NRG857_20665, NRG857_08635, NRG857_19550, MetaCyc_GI9V_2149_MONOMER, NRG857_10635, NRG857_10640, NRG857_15555, NRG857_15590, NRG857_16145, MetaCyc_GI9V_3157_MONOMER, MetaCyc_GI9V_2150_MONOMER, NRG857_18395, NRG857_19125, MetaCyc_GI9V_3727_MONOMER, MetaCyc_GI9V_3882_MONOMER, NRG857_01890, NRG857_01665, NRG857_15315, NRG857_15320, NRG857_03360, MetaCyc_GI9V_695_MONOMER, NRG857_03355, MetaCyc_GI9V_694_MONOMER, NRG857_03350, NRG857_18400, NRG857_19130, MetaCyc_GI9V_3728_MONOMER, NRG857_18390, MetaCyc_GI9V_3726_MONOMER, NRG857_15560, NRG857_15565, NRG857_15570, NRG857_15575, NRG857_15580, MetaCyc_GI9V_618_MONOMER, NRG857_15610, NRG857_15595, NRG857_15600, NRG857_15605

Subsystem: Galactose metabolism